Pathway: Glycolysis / Gluconeogenesis - Ruegeria sp. AD91A
KEGG pathway rua00010
Organism: Ruegeria sp. AD91A (Prokaryotes > Bacteria > Alphaproteobacteria > Ruegeria)
Genes are placed on KEGG's reference pathway by orthology. The organism may not use every step.
Class: Metabolism > Carbohydrate metabolism

Glycolysis is the process of converting glucose into pyruvate and generating small amounts of ATP (energy) and NADH (reducing power). It is a central pathway that produces important precursor metabolites: six-carbon compounds of glucose-6P and fructose-6P and three-carbon compounds of glycerone-P, glyceraldehyde-3P, glycerate-3P, phosphoenolpyruvate, and pyruvate. Acetyl-CoA, another important precursor metabolite, is produced by oxidative decarboxylation of pyruvate. When the enzyme genes of this pathway are examined in completely sequenced genomes, the reaction steps of three-carbon compounds from glycerone-P to pyruvate form a conserved core module, which is found in almost all organisms and which sometimes contains operon structures in bacterial genomes. Gluconeogenesis is a synthesis pathway of glucose from noncarbohydrate precursors. It is essentially a reversal of glycolysis with minor variations of alternative paths.

Gluconeogenesis, oxaloacetate => fructose-6P (module M00003, complete in this genome)
Step 1: Oxaloacetate => Phosphoenolpyruvate. ATP + Oxaloacetate <=> ADP + Phosphoenolpyruvate + CO2 (R00341, EC 4.1.1.49). Catalysed by phosphoenolpyruvate carboxykinase (ATP): D1823_10470.
Step 2: Phosphoenolpyruvate <=> 2-Phospho-D-glycerate. 2-Phospho-D-glycerate <=> Phosphoenolpyruvate + H2O (R00658, EC 4.2.1.11). Catalysed by enolase 1/2/3: D1823_04010.
Step 3: 2-Phospho-D-glycerate <=> 3-Phospho-D-glycerate (R01518, EC 5.4.2.12). Catalysed by 2,3-bisphosphoglycerate-independent phosphoglycerate mutase: D1823_19240.
Step 4: 3-Phospho-D-glycerate <=> 3-Phospho-D-glyceroyl phosphate. ATP + 3-Phospho-D-glycerate <=> ADP + 3-Phospho-D-glyceroyl phosphate (R01512, EC 2.7.2.3). Catalysed by phosphoglycerate kinase: D1823_03530.
Step 5: 3-Phospho-D-glyceroyl phosphate <=> D-Glyceraldehyde 3-phosphate. D-Glyceraldehyde 3-phosphate + Orthophosphate + NAD+ <=> 3-Phospho-D-glyceroyl phosphate + NADH + H+ (R01061, EC 1.2.1.12). Catalysed by glyceraldehyde 3-phosphate dehydrogenase (phosphorylating): D1823_09950, gap (D1823_06045), gap (D1823_06050).
Step 6: D-Glyceraldehyde 3-phosphate <=> Glycerone phosphate (R01015, EC 5.3.1.1). Catalysed by triosephosphate isomerase (TIM): D1823_06185.
Step 7: Glycerone phosphate + D-Glyceraldehyde 3-phosphate <=> D-Fructose 1,6-bisphosphate. D-Fructose 1,6-bisphosphate <=> Glycerone phosphate + D-Glyceraldehyde 3-phosphate (R01068, EC 4.1.2.13). Catalysed by fructose-bisphosphate aldolase, class I: D1823_05860; fructose-bisphosphate aldolase, class II: D1823_17740.
Step 8: D-Fructose 1,6-bisphosphate => D-Fructose 6-phosphate. D-Fructose 1,6-bisphosphate + H2O <=> D-Fructose 6-phosphate + Orthophosphate (R00762, EC 3.1.3.11). Catalysed by fructose-1,6-bisphosphatase II / sedoheptulose-1,7-bisphosphatase: glpX (D1823_08075).

Pyruvate oxidation, pyruvate => acetyl-CoA (module M00307, complete in this genome)
Step 1: Pyruvate + Thiamin diphosphate => 2-(alpha-Hydroxyethyl)thiamine diphosphate. Pyruvate + Thiamin diphosphate <=> 2-(alpha-Hydroxyethyl)thiamine diphosphate + CO2 (R00014, EC 1.2.4.1). Catalysed by pyruvate dehydrogenase E1 component subunit alpha: pdhA (D1823_03515); pyruvate dehydrogenase E1 component subunit beta: D1823_03510; pyruvate dehydrogenase E1 component: D1823_21365.
Step 2: 2-(alpha-Hydroxyethyl)thiamine diphosphate + Enzyme N6-(lipoyl)lysine <=> [Dihydrolipoyllysine-residue acetyltransferase] S-acetyldihydrolipoyllysine + Thiamin diphosphate (R03270, EC 1.2.4.1). Catalysed by pyruvate dehydrogenase E1 component subunit alpha: pdhA; pyruvate dehydrogenase E1 component subunit beta: D1823_03510; pyruvate dehydrogenase E1 component: D1823_21365.
Step 3: [Dihydrolipoyllysine-residue acetyltransferase] S-acetyldihydrolipoyllysine <=> Acetyl-CoA + Enzyme N6-(dihydrolipoyl)lysine. Acetyl-CoA + Enzyme N6-(dihydrolipoyl)lysine <=> CoA + [Dihydrolipoyllysine-residue acetyltransferase] S-acetyldihydrolipoyllysine (R02569, EC 2.3.1.12). Catalysed by pyruvate dehydrogenase E2 component (dihydrolipoyllysine-residue acetyltransferase): D1823_03505.
Alternative to steps 1-3: Pyruvate => Acetyl-CoA. Pyruvate + CoA + NAD+ <=> Acetyl-CoA + CO2 + NADH + H+ (R00209, EC 1.2.1.104). Catalysed by pyruvate dehydrogenase E1 component subunit alpha: pdhA; pyruvate dehydrogenase E1 component subunit beta: D1823_03510; pyruvate dehydrogenase E1 component: D1823_21365; dihydrolipoyl dehydrogenase: lpdA (D1823_20450), lpdA (D1823_12235), lpdA (D1823_03600); pyruvate dehydrogenase E2 component (dihydrolipoyllysine-residue acetyltransferase): D1823_03505.
Step 4: Enzyme N6-(dihydrolipoyl)lysine <=> Enzyme N6-(lipoyl)lysine. Enzyme N6-(dihydrolipoyl)lysine + NAD+ <=> Enzyme N6-(lipoyl)lysine + NADH + H+ (R07618, EC 1.8.1.4). Catalysed by dihydrolipoyl dehydrogenase: lpdA.

Glycolysis (Embden-Meyerhof pathway), glucose => pyruvate (module M00001, partly present)
Step 1: alpha-D-Glucose => alpha-D-Glucose 6-phosphate. Reaction R01786 or R02189 or R09085. No gene is listed for this step.
Step 2: alpha-D-Glucose 6-phosphate <=> D-Fructose 6-phosphate (R13199, EC 5.3.1.9). Catalysed by glucose-6-phosphate isomerase: D1823_04570.
Step 3: D-Fructose 6-phosphate => D-Fructose 1,6-bisphosphate. Reaction R00756 or R05805. No gene is listed for this step.
Step 4: D-Fructose 1,6-bisphosphate <=> Glycerone phosphate + D-Glyceraldehyde 3-phosphate. Reaction R01068 (D1823_05860, D1823_17740), as in step 7 of module M00003.
Step 5: Glycerone phosphate <=> D-Glyceraldehyde 3-phosphate. Reaction R01015 (D1823_06185), as in step 6 of module M00003.
Step 6: D-Glyceraldehyde 3-phosphate <=> 3-Phospho-D-glyceroyl phosphate. Reaction R01061 (D1823_09950, gap), as in step 5 of module M00003.
Step 7: 3-Phospho-D-glyceroyl phosphate <=> 3-Phospho-D-glycerate. Reaction R01512 (D1823_03530), as in step 4 of module M00003.
Step 8: 3-Phospho-D-glycerate <=> 2-Phospho-D-glycerate. Reaction R01518 (D1823_19240), as in step 3 of module M00003.
Step 9: 2-Phospho-D-glycerate <=> Phosphoenolpyruvate. Reaction R00658 (D1823_04010), as in step 2 of module M00003.
Step 10: Phosphoenolpyruvate => Pyruvate. ATP + Pyruvate <=> ADP + Phosphoenolpyruvate (R00200, EC 2.7.1.40). Catalysed by pyruvate kinase: pyk (D1823_10990).

Further reactions
alpha-D-Glucose <=> beta-D-Glucose (R01602, EC 5.1.3.3). Catalysed by aldose 1-epimerase: D1823_08195.
alpha-D-Glucose 6-phosphate <=> beta-D-Glucose 6-phosphate (R02739, EC 5.3.1.9). Catalysed by glucose-6-phosphate isomerase: D1823_04570.
alpha-D-Glucose 6-phosphate <=> beta-D-Fructose 6-phosphate (R02740, EC 5.3.1.9). Catalysed by glucose-6-phosphate isomerase: D1823_04570.
Pyruvate <=> Phosphoenolpyruvate. ATP + Pyruvate + Orthophosphate <=> AMP + Phosphoenolpyruvate + Diphosphate (R00206, EC 2.7.9.1). Catalysed by pyruvate, orthophosphate dikinase: D1823_07540.
Acetate => Acetyl-CoA. ATP + Acetate + CoA <=> AMP + Diphosphate + Acetyl-CoA (R00235, EC 6.2.1.1). Catalysed by acetyl-CoA synthetase: D1823_02045, acs (D1823_07030).
Acetaldehyde <=> Acetate. Acetaldehyde + NAD+ + H2O <=> Acetate + NADH + H+ (R00710, EC 1.2.1.3). Catalysed by aldehyde dehydrogenase (NAD+): D1823_16210, D1823_16370, D1823_15940.
Ethanol <=> Acetaldehyde. Ethanol + NAD+ <=> Acetaldehyde + NADH + H+ (R00754, EC 1.1.1.1). Catalysed by S-(hydroxymethyl)glutathione dehydrogenase / alcohol dehydrogenase: D1823_15730, D1823_18580; alcohol dehydrogenase, propanol-preferring: adhP (D1823_02425).
D-Glucose 1-phosphate <=> alpha-D-Glucose 6-phosphate (R00959, EC 5.4.2.2). Catalysed by phosphomannomutase / phosphoglucomutase: D1823_00220.
Ethanol <=> Acetaldehyde. Ethanol + 2 Ferricytochrome c <=> 2 Ferrocytochrome c + Acetaldehyde + 2 H+ (R05198, EC 1.1.2.8). Catalysed by alcohol dehydrogenase (cytochrome c): D1823_19980.

Modules complete in this genome
Glycolysis, core module involving three-carbon compounds (M00002)
Gluconeogenesis, oxaloacetate => fructose-6P (M00003)
Pyruvate oxidation, pyruvate => acetyl-CoA (M00307)
